Glutathione metabolism in Helicobacter pylori HLJHP256
Subsystem of AGORA2 Helicobacter pylori HLJHP256, a genome-scale metabolic model of Helicobacter pylori HLJHP256, version 2.01. It holds 8 reactions and 5 genes.
Reactions are grouped by the subsystem they have in other AGORA2 strains.

1. (5-Glutamyl)-peptide:amino-acid 5-glutamyltransferase (5GLUP5T1), EC 2.3.2.2
   L-3-Cyanoalanine + L-glutamate + H+ <=> gamma-Glutamyl-beta-cyanoalanine + H2O  (cytoplasm)
   Genes: B441_RS0106055

2. (5-Glutamyl)-peptide:amino-acid 5-glutamyltransferase (5GLUP5T2), EC 2.3.2.2
   L-3-Cyanoalanine + L-glutamate + 2 H+ => gamma-Glutamyl-3-aminopropiononitrile + CO2 + H2O  (cytoplasm)
   Genes: B441_RS0106055

3. Alanyl Aminopeptidase (Cys-Gly) (AMPTASECG), EC 3.4.11.1, 3.4.11.2, 3.4.11.23, 3.4.13.-, 3.4.13.18
   L-cysteinylglycine + H2O => L-cysteine + Glycine  (cytoplasm)
   Genes: B441_RS0105045 or B441_RS0100755

4. Gamma-Glutamylcysteine Synthetase (GLUCYS), EC 6.3.2.2
   ATP + L-cysteine + L-glutamate => ADP + gamma-L-Glutamyl-L-cysteine + H+ + phosphate  (cytoplasm)

5. Glutathione Synthetase (GTHS), EC 6.3.2.3
   ATP + gamma-L-Glutamyl-L-cysteine + Glycine => ADP + Reduced glutathione + H+ + phosphate  (cytoplasm)

6. Glutathione:poly(4-glutamyl-cysteinyl)glycine 4-glutamylcysteinyltransferase (PGCGGCT)
   (gamma-Glutamylcysteine)n-glycine + Reduced glutathione <=> [Glu(-Cys)]n+1-Gly + Glycine  (cytoplasm)
   Genes: WP_017281949.1

7. Gamma-glutamyltransferase (GGTA), EC 2.3.2.2
   L-cysteinylglycine + L-glutamate => Reduced glutathione + H2O  (cytoplasm)
   Genes: B441_RS0106055

8. trypanothione:hydroperoxide oxidoreductase (TPTHOR)
   N1,N8-Bis(glutathionyl)spermidine + Hydroperoxide <=> H2O + ROH + Trypanothione disulfide  (cytoplasm)
   Genes: WP_017281497.1

Genes: B441_RS0106055, B441_RS0105045, B441_RS0100755, WP_017281949.1, WP_017281497.1